AGORA2 Blautia nov ERR2230064: Reactions with no subsystem
Organism: Blautia nov ERR2230064
6 reactions and 13 genes.

1. ATP synthase (four protons for one ATP), EC 3.6.3.14
   ADP [cytosol] + 4 proton [extracellular space] + hydrogenphosphate [cytosol] → ATP [cytosol] + Water [cytosol] + 3 proton [cytosol]
   Genes: (ERR2230064.contigs.RAST.CDS.1799 or ERR2230064.contigs.RAST.CDS.721) and unknown gene and (ERR2230064.contigs.RAST.CDS.1798 or ERR2230064.contigs.RAST.CDS.722) and unknown gene and ERR2230064.contigs.RAST.CDS.717 and (ERR2230064.contigs.RAST.CDS.724 or ERR2230064.contigs.RAST.CDS.1796) and (ERR2230064.contigs.RAST.CDS.1797 or ERR2230064.contigs.RAST.CDS.723) and (ERR2230064.contigs.RAST.CDS.725 or ERR2230064.contigs.RAST.CDS.1795) and unknown gene

2. cytochrome oxidase bd (ubiquinol-8: 2 protons), EC 1.10.3.14
   2 proton [cytosol] + 0.5 O2 [cytosol] + Ubiquinol-8 [cytosol] → Water [cytosol] + 2 proton [extracellular space] + Ubiquinone-8 [cytosol]
   Genes: unknown genes and ERR2230064.contigs.RAST.CDS.1385

3. NADH dehydrogenase (menaquinone-8 & 0 protons), EC 1.6.5.3
   proton + Menaquinone 8 + Nicotinamide adenine dinucleotide - reduced → Menaquinol 8 + Nicotinamide adenine dinucleotide  (cytosol)
   Genes: ERR2230064.contigs.RAST.CDS.1007

4. NADH dehydrogenase (ubiquinone-8 ), EC 1.6.5.3
   proton + Nicotinamide adenine dinucleotide - reduced + Ubiquinone-8 → Nicotinamide adenine dinucleotide + Ubiquinol-8  (cytosol)
   Genes: ERR2230064.contigs.RAST.CDS.1007

5. NADH dehydrogenase (demethylmenaquinone-8 & 0 protons), EC 1.6.5.3
   2-Demethylmenaquinone 8 + proton + Nicotinamide adenine dinucleotide - reduced → 2-Demethylmenaquinol 8 + Nicotinamide adenine dinucleotide  (cytosol)
   Genes: ERR2230064.contigs.RAST.CDS.1007

6. bio1
   0.0030965 10-Formyltetrahydrofolate + 0.0030965 2-Demethylmenaquinone 8 + 0.0030965 5-Methyltetrahydrofolate + 0.0030965 acyl carrier protein + 0.025011 Peptidoglycan polymer (n subunits) + 0.0030965 Adenosylcobalamin + 0.42793 L-alanine + 0.0030965 S-Adenosyl-L-methionine + 0.2467 L-arginine + 0.20083 L-asparagine + 0.20083 L-aspartate + 40.1102 ATP + 0.0030965 calcium(2+) + 0.0030965 Chloride + 0.010648 cardiolipin (tetraoctadecanoyl, n-C18:0) + 0.010648 cardiolipin (14-methyl-hexadecanoyl, anteiso-C17) + 0.010648 cardiolipin (15-methyl-hexadecanoyl, iso-C17) + 0.0030965 Coenzyme A + 0.0030965 Co2+ + 0.084104 CTP + 0.0030965 Cu2+ + 0.076147 L-cysteine + 0.018674 dATP + 0.01337 dCTP + 0.01337 dGTP + DNA replication + 0.018674 dTTP + 0.0030965 Flavin adenine dinucleotide oxidized + 0.0030965 Fe2+ + 0.0030965 Fe3+ + 0.21909 L-glutamine + 0.21909 L-glutamate + 0.50987 Glycine + 0.001806 glycerol teichoic acid (n=45), linked, unsubstituted + 0.001806 glycerol teichoic acid (n=45), linked, D-ala substituted + 0.001806 glycerol teichoic acid (n=45), linked, glucose substituted + 0.0030965 Reduced glutathione + 0.13541 GTP + 35.5403 Water + 0.079264 L-histidine + 0.2418 L-isoleucine + 0.0030965 potassium + 0.37539 L-leucine + 0.28544 L-lysine + 0.1278 L-methionine + 0.0030965 magnesium + 0.0030965 Mn2+ + 0.0030965 Menaquinone 8 + 0.0030965 Nicotinamide adenine dinucleotide + 0.0030965 Nicotinamide adenine dinucleotide phosphate + 0.010648 phosphatidylethanolamine (dioctadecanoyl, n-C18:0) + 0.010648 Phosphatidylethanolamine (14-methyl-hexadecanoyl, anteiso-C17) + 0.010648 Phosphatidylethanolamine (15-methyl-hexadecanoyl, iso-C17) + 0.010648 Phosphatidylglycerol (dioctadecanoyl, n-C18:0) + 0.010648 Phosphatidylglycerol (14-methyl-hexadecanoyl, anteiso-C17) + 0.010648 Phosphatidylglycerol (15-methyl-hexadecanoyl, iso-C17) + 0.15452 L-phenylalanine + 0.0030965 Protoheme + 0.18435 L-proline + Protein biosynthesis + 0.0030965 Putrescine + 0.0030965 Pyridoxal 5-phosphate + 0.0030965 Ubiquinone-8 + 0.0030965 Riboflavin + RNA transcription + 0.17946 L-serine + 0.0030965 Siroheme + 0.0030965 sulfate + 0.0030965 Spermidine + 0.001885 minor teichoic acid (acetylgalactosamine glucose phosphate, n=30) + 0.001806 teichuronic acid (GlcA + GalNac, 45 repeating unit) + 0.0030965 5,6,7,8-Tetrahydrofolate + 0.0030965 Thiamine diphosphate + 0.21107 L-threonine + 0.047202 L-tryptophan + 0.12068 L-tyrosine + 0.025011 Undecaprenyl diphosphate + 0.001806 UDP-D-glucuronate + 0.090832 UTP + 0.35223 L-valine + 0.0030965 Zinc → 0.025011 Peptidoglycan polymer (n-1 subunits) + 40 ADP + 0.0030965 apoprotein + Produced biomass + 0.0030965 Cobinamide + 0.0030965 5,6-Dimethylbenzimidazole + 40 proton + 39.9969 hydrogenphosphate + 0.48461 Diphosphate  (cytosol)

Genes: ERR2230064.contigs.RAST.CDS.1799, ERR2230064.contigs.RAST.CDS.721, ERR2230064.contigs.RAST.CDS.1798, ERR2230064.contigs.RAST.CDS.722, ERR2230064.contigs.RAST.CDS.717, ERR2230064.contigs.RAST.CDS.724, ERR2230064.contigs.RAST.CDS.1796, ERR2230064.contigs.RAST.CDS.1797, ERR2230064.contigs.RAST.CDS.723, ERR2230064.contigs.RAST.CDS.725, ERR2230064.contigs.RAST.CDS.1795, ERR2230064.contigs.RAST.CDS.1385, ERR2230064.contigs.RAST.CDS.1007